Transport, extracellular in Streptococcus pneumoniae ST556
Subsystem of AGORA2 Streptococcus pneumoniae ST556, a genome-scale metabolic model of Streptococcus pneumoniae ST556, version 2.01. It holds 138 reactions and 117 genes.

reaction | equation | compartment | EC | gene rule | PMID
4ABZt2: 4-aminobenzoic acid transport via proton symport | 4-Aminobenzoate [extracellular space] + H+ [extracellular space] => 4-Aminobenzoate [cytosol] + H+ [cytosol] | several | - | - | -
ACALDt: Acetaldehyde Reversible Transport | Acetaldehyde [extracellular space] <=> Acetaldehyde [cytosol] | several | - | - | -
ACGAMt2: N-acetylglucosamine transport via proton symport irreversible | N-acetyl-D-glucosamine [extracellular space] + H+ [extracellular space] => N-acetyl-D-glucosamine [cytosol] + H+ [cytosol] | several | - | - | -
ACGApts: N-Acetyl-D-glucosamine transport via PEP:Pyr PTS | N-acetyl-D-glucosamine [extracellular space] + Phosphoenolpyruvate [cytosol] => N-acetyl-D-glucosamine 6-phosphate(2-) [cytosol] + Pyruvate [cytosol] | several | 2.7.1.69 | MYY_RS05385 and unknown gene and MYY_RS08280 and MYY_RS08280 | -
ACNAMabc: N-acetylneuraminic acid uptake via ABC transporter | N-acetylneuraminate [extracellular space] + ATP [cytosol] + H2O [cytosol] => N-acetylneuraminate [cytosol] + ADP [cytosol] + H+ [cytosol] + phosphate [cytosol] | several | - | - | -
ACtr: acetate transporter | Acetate [extracellular space] <=> Acetate [cytosol] | several | - | - | -
ADEt2: adenine transport in via proton symport | Adenine [extracellular space] + H+ [extracellular space] => Adenine [cytosol] + H+ [cytosol] | several | - | - | -
ALAASPabc: L-alanyl-L-aspartate transport via ABC system | L-alanyl-L-aspartate [extracellular space] + ATP [cytosol] + H2O [cytosol] => ADP [cytosol] + L-alanyl-L-aspartate [cytosol] + H+ [cytosol] + phosphate [cytosol] | several | - | MYY_RS09210 or MYY_RS09220 or MYY_RS09215 or (MYY_RS11640 or MYY_RS06895 or MYY_RS07495 or MYY_RS02280 or MYY_RS09230) | -
ALAGLNabc: L-alanyl-L-glutamine transport via ABC system | L-alanyl-L-glutamine [extracellular space] + ATP [cytosol] + H2O [cytosol] => ADP [cytosol] + L-alanyl-L-glutamine [cytosol] + H+ [cytosol] + phosphate [cytosol] | several | - | MYY_RS09210 or MYY_RS09220 or MYY_RS09215 or (MYY_RS07495 or MYY_RS11640 or MYY_RS06895 or MYY_RS09230 or MYY_RS02280) | -
ALAGLUabc: L-alanyl-L-glutamate transport via ABC system | L-alanyl-L-glutamate [extracellular space] + ATP [cytosol] + H2O [cytosol] => ADP [cytosol] + L-alanyl-L-glutamate [cytosol] + H+ [cytosol] + phosphate [cytosol] | several | - | MYY_RS09210 or MYY_RS09220 or MYY_RS09215 or (MYY_RS02280 or MYY_RS09230 or MYY_RS06895 or MYY_RS11640 or MYY_RS07495) | -
ALAGLYabc: L-alanylglycine transport via ABC system | L-alanylglycine [extracellular space] + ATP [cytosol] + H2O [cytosol] => ADP [cytosol] + L-alanylglycine [cytosol] + H+ [cytosol] + phosphate [cytosol] | several | - | MYY_RS09210 or MYY_RS09220 or MYY_RS09215 or (MYY_RS07495 or MYY_RS06895 or MYY_RS11640 or MYY_RS09230 or MYY_RS02280) | -
ALAHISabc: L-alanyl-L-histidine transport via ABC system | L-alanyl-L-histidine [extracellular space] + ATP [cytosol] + H2O [cytosol] => ADP [cytosol] + L-alanyl-L-histidine [cytosol] + H+ [cytosol] + phosphate [cytosol] | several | - | MYY_RS09210 or MYY_RS09220 or MYY_RS09215 or (MYY_RS06895 or MYY_RS11640 or MYY_RS07495 or MYY_RS02280 or MYY_RS09230) | -
ALALEUabc: L-alanyl-L-leucine transport via ABC system | L-alanyl-L-leucine [extracellular space] + ATP [cytosol] + H2O [cytosol] => ADP [cytosol] + L-alanyl-L-leucine [cytosol] + H+ [cytosol] + phosphate [cytosol] | several | - | MYY_RS09210 or MYY_RS09220 or MYY_RS09215 or (MYY_RS02280 or MYY_RS09230 or MYY_RS11640 or MYY_RS06895 or MYY_RS07495) | -
ALATHRabc: L-alanyl-L-threonine transport via ABC system | L-alanyl-L-threonine [extracellular space] + ATP [cytosol] + H2O [cytosol] => ADP [cytosol] + L-alanyl-L-threonine [cytosol] + H+ [cytosol] + phosphate [cytosol] | several | - | MYY_RS09210 or MYY_RS09220 or MYY_RS09215 or (MYY_RS06895 or MYY_RS11640 or MYY_RS07495 or MYY_RS02280 or MYY_RS09230) | -
ALAt2r: L-Alanine Reversible Transport via Proton Symport | L-alanine [extracellular space] + H+ [extracellular space] <=> L-alanine [cytosol] + H+ [cytosol] | several | - | - | -
ARBTpts: arbutin transport via PEP:Pyr PTS | Arbutin [extracellular space] + Phosphoenolpyruvate [cytosol] => Arbutin 6-phosphate [cytosol] + Pyruvate [cytosol] | several | - | MYY_RS03245 and unknown gene and MYY_RS05385 and MYY_RS03245 and MYY_RS03245 | -
ARBabc: L-arabinose transport via ABC system | L-arabinose [extracellular space] + ATP [cytosol] + H2O [cytosol] => ADP [cytosol] + L-arabinose [cytosol] + H+ [cytosol] + phosphate [cytosol] | several | 3.6.3.17 | ((MYY_RS09255 or MYY_RS00825) and (MYY_RS09250 or MYY_RS08765) and MYY_RS09260) or MYY_RS07770 | -
ARGabc: L-arginine transport via ABC system | L-arginine [extracellular space] + ATP [cytosol] + H2O [cytosol] => ADP [cytosol] + L-arginine [cytosol] + H+ [cytosol] + phosphate [cytosol] | several | 3.6.3.21 | 1130804.3.1399_30.peg | -
r1667: Y+Lat2 Utilized Transport | L-arginine [extracellular space] + Ornithine [cytosol] <=> L-arginine [cytosol] + Ornithine [extracellular space] | several | - | 1130804.3.2112.peg | -
ARGt2: L arginine transport in via proton symport | L-arginine [extracellular space] + H+ [extracellular space] => L-arginine [cytosol] + H+ [cytosol] | several | - | - | -
ASNt2r: L-asparagine reversible transport via proton symport | L-asparagine [extracellular space] + H+ [extracellular space] <=> L-asparagine [cytosol] + H+ [cytosol] | several | - | - | -
ASPt2r: L-aspartate reversible transport via proton symport | L-aspartate [extracellular space] + H+ [extracellular space] <=> L-aspartate [cytosol] + H+ [cytosol] | several | - | - | -
BTNabc: Biotin transport via ABC system | ATP [cytosol] + Biotin [extracellular space] + H2O [cytosol] => ADP [cytosol] + Biotin [cytosol] + H+ [cytosol] + phosphate [cytosol] | several | - | 1130804.3.1436_16.peg | -
CAt4i: Calcium transport via proton antiport, irreversible | calcium(2+) [extracellular space] + H+ [cytosol] => calcium(2+) [cytosol] + H+ [extracellular space] | several | - | - | -
CD2abc1: cadmium transport out via ABC system | ATP [cytosol] + Cadmium [cytosol] + H2O [cytosol] => ADP [cytosol] + Cadmium [extracellular space] + H+ [cytosol] + phosphate [cytosol] | several | 3.6.3.3, 3.6.3.46 | MYY_RS03930 or MYY_RS10655 | -
CD2t6r: cadmium transport out via antiport, reversible | Cadmium [cytosol] + H+ [extracellular space] + potassium [extracellular space] <=> Cadmium [extracellular space] + H+ [cytosol] + potassium [cytosol] | several | - | MYY_RS09045 | -
Kt1r: potassium transport via uniport reversible (facilitated diffusion) | potassium [extracellular space] <=> potassium [cytosol] | several | - | - | -
Kt3: potassium proton antiporter irreversible | H+ [extracellular space] + potassium [cytosol] => H+ [cytosol] + potassium [extracellular space] | several | - | (MYY_RS00770 or MYY_RS02800) or (MYY_RS00775 or MYY_RS02805) | -
ZN2t4: Zinc transport out via antiport | H+ [extracellular space] + potassium [extracellular space] + Zinc [cytosol] <=> H+ [cytosol] + potassium [cytosol] + Zinc [extracellular space] | several | - | MYY_RS09045 | -
ZNabc: zinc transport via ABC system | ATP [cytosol] + H2O [cytosol] + Zinc [extracellular space] => ADP [cytosol] + H+ [cytosol] + phosphate [cytosol] + Zinc [cytosol] | several | 3.6.3.5 | MYY_RS11015 and unknown gene and MYY_RS11020 | -
CELBpts: cellobiose transport via PEPPyr PTS | cellobiose [extracellular space] + Phosphoenolpyruvate [cytosol] => 6-Phospho-beta-D-glucosyl-(1,4)-D-glucose [cytosol] + Pyruvate [cytosol] | several | - | ((MYY_RS02775 or MYY_RS01710 or MYY_RS10195 or MYY_RS02030) and (MYY_RS02020 or MYY_RS10205 or MYY_RS01700)) or (MYY_RS02010 or MYY_RS01705 or MYY_RS10200) | -
CGLYabc: L-cysteinylglycine transport via ABC system | ATP [cytosol] + L-cysteinylglycine [extracellular space] + H2O [cytosol] => ADP [cytosol] + L-cysteinylglycine [cytosol] + H+ [cytosol] + phosphate [cytosol] | several | - | MYY_RS09210 or MYY_RS09220 or MYY_RS09215 or (MYY_RS02280 or MYY_RS09230 or MYY_RS06895 or MYY_RS11640 or MYY_RS07495) | -
CO2t: CO2 Transporter via Diffusion | CO2 [extracellular space] <=> CO2 [cytosol] | several | - | - | -
COBALTt5: cobalt transport in/out via permease (no H+) | Co2+ [cytosol] <=> Co2+ [extracellular space] | several | - | MYY_RS08620 or MYY_RS01330 | -
CYSabc: L-cysteine transport via ABC system | ATP [cytosol] + L-cysteine [extracellular space] + H2O [cytosol] => ADP [cytosol] + L-cysteine [cytosol] + H+ [cytosol] + phosphate [cytosol] | several | 3.6.3.21 | 1130804.3.238_19.peg or 1130804.3.683_19.peg or 1130804.3.852_20.peg | -
DAPabc: M-diaminopimelic acid ABC transport | meso-2,6-Diaminoheptanedioate [extracellular space] + ATP [cytosol] + H2O [cytosol] => meso-2,6-Diaminoheptanedioate [cytosol] + ADP [cytosol] + H+ [cytosol] + phosphate [cytosol] | several | - | - | -
DFDCYTDabc: Gemcitabine (2,2-difluorodeoxycytidine) Purine nucleoside ABC transporter | ATP [cytosol] + Gemcitabine [extracellular space] + H2O [cytosol] => ADP [cytosol] + Gemcitabine [cytosol] + H+ [cytosol] + phosphate [cytosol] | several | - | 1130804.3.1376_25.peg or 1130804.3.1377_24.peg or 1130804.3.1378_23.peg | -
DFDURIte: 2,2-Difluorodeoxyuridine export | 2,2-Difluorodeoxyuridine [cytosol] => 2,2-Difluorodeoxyuridine [extracellular space] | several | - | 1130804.3.1376_25.peg or 1130804.3.1377_24.peg or 1130804.3.1378_23.peg | -
DPCOAt: dpcoa[c] transporter | Dephospho-CoA [extracellular space] + 2 H+ [extracellular space] <=> Dephospho-CoA [cytosol] + 2 H+ [cytosol] | several | - | - | -
ETOHt2r: ethanol reversible transport via proton symport | Ethanol [extracellular space] + H+ [extracellular space] <=> Ethanol [cytosol] + H+ [cytosol] | several | - | - | -
FE2abc: iron (II) transport via ABC system | ATP [cytosol] + Fe2+ [extracellular space] + H2O [cytosol] => ADP [cytosol] + Fe2+ [cytosol] + H+ [cytosol] + phosphate [cytosol] | several | - | - | -
FE3abc: iron (III) transport via ABC system | ATP [cytosol] + Fe3+ [extracellular space] + H2O [cytosol] => ADP [cytosol] + Fe3+ [cytosol] + H+ [cytosol] + phosphate [cytosol] | several | 3.6.3.30 | - | -
FOLABCCte: Folate Transport by ABCa11 | ATP [cytosol] + Folate [cytosol] + H2O [cytosol] => ADP [cytosol] + Folate [extracellular space] + H+ [cytosol] + phosphate [cytosol] | several | - | 1130804.3.2184_27.peg | -
FORt: formate transport via diffusion | Formate [extracellular space] <=> Formate [cytosol] | several | - | - | -
FRUpts: D-fructose transport via PEP:Pyr PTS | D-Fructose [extracellular space] + Phosphoenolpyruvate [cytosol] => D-Fructose 1-phosphate [cytosol] + Pyruvate [cytosol] | several | - | unknown gene and MYY_RS05385 and (MYY_RS06775 or MYY_RS07945) and (MYY_RS06775 or MYY_RS07945) and (MYY_RS06775 or MYY_RS07945) | -
FRUt1r: Transport of D-Fructose via Uniport | D-Fructose [extracellular space] <=> D-Fructose [cytosol] | several | - | - | -
GALTpts: Galactitol transport via PEP:Pyr PTS | galactitol [extracellular space] + Phosphoenolpyruvate [cytosol] => Galactitol 1-phosphate [cytosol] + Pyruvate [cytosol] | several | - | unknown gene and MYY_RS05385 and unknown genes | -
GALabc: D-galactose transport via ABC system | ATP [cytosol] + D-Galactose [extracellular space] + H2O [cytosol] => ADP [cytosol] + D-Galactose [cytosol] + H+ [cytosol] + phosphate [cytosol] | several | 3.6.3.17 | - | -
GAMpts: D-glucosamine transport via PEP:Pyr PTS | D-Glucosamine [extracellular space] + Phosphoenolpyruvate [cytosol] => D-Glucosamine 6-phosphate [cytosol] + Pyruvate [cytosol] | several | - | unknown gene and MYY_RS05385 | -
GCALDt: Glycoaldehydye reversible transport | glycolaldehyde [extracellular space] <=> glycolaldehyde [cytosol] | several | - | - | -
GLCURt2r: glucuronate transport in via proton symport | D-glucuronate [extracellular space] + H+ [extracellular space] <=> D-glucuronate [cytosol] + H+ [cytosol] | several | - | - | -
GLCabc: D-glucose transport via ABC system | ATP [cytosol] + D-glucose [extracellular space] + H2O [cytosol] => ADP [cytosol] + D-glucose [cytosol] + H+ [cytosol] + phosphate [cytosol] | several | 3.6.3.17 | (MYY_RS09260 and (MYY_RS09250 or MYY_RS08765) and (MYY_RS09255 or MYY_RS00825)) or MYY_RS07770 | -
GLCpts: D-glucose transport via PEP:Pyr PTS | D-glucose [extracellular space] + Phosphoenolpyruvate [cytosol] => D-Glucose 6-phosphate [cytosol] + Pyruvate [cytosol] | several | - | (unknown gene and MYY_RS05385 and unknown genes or (MYY_RS04060 and MYY_RS04060) | -
GLUt2r: L-glutamate transport via proton symport, reversible | L-glutamate [extracellular space] + H+ [extracellular space] <=> L-glutamate [cytosol] + H+ [cytosol] | several | - | - | -
GLYASNabc: Glycyl-L-asparagine transport via ABC system | ATP [cytosol] + Glycyl-L-asparagine [extracellular space] + H2O [cytosol] => ADP [cytosol] + Glycyl-L-asparagine [cytosol] + H+ [cytosol] + phosphate [cytosol] | several | - | MYY_RS09210 or MYY_RS09220 or MYY_RS09215 or (MYY_RS09230 or MYY_RS02280 or MYY_RS07495 or MYY_RS06895 or MYY_RS11640) | -
GLYASPabc: Glycyl-L-aspartate transport via ABC system | ATP [cytosol] + Glycyl-L-aspartate [extracellular space] + H2O [cytosol] => ADP [cytosol] + Glycyl-L-aspartate [cytosol] + H+ [cytosol] + phosphate [cytosol] | several | - | MYY_RS09210 or MYY_RS09220 or MYY_RS09215 or (MYY_RS02280 or MYY_RS09230 or MYY_RS06895 or MYY_RS11640 or MYY_RS07495) | -
GLYBabc: Glycine betaine transport via ABC system | ATP [cytosol] + glycine betaine [extracellular space] + H2O [cytosol] => ADP [cytosol] + glycine betaine [cytosol] + H+ [cytosol] + phosphate [cytosol] | several | - | MYY_RS09065 or MYY_RS09060 | -
GLYCYSabc: Gly-Cys ABC transporter | ATP [cytosol] + Gly-Cys [extracellular space] + H2O [cytosol] => ADP [cytosol] + Gly-Cys [cytosol] + H+ [cytosol] + phosphate [cytosol] | several | - | MYY_RS09210 or MYY_RS09220 or MYY_RS09215 or (MYY_RS02280 or MYY_RS09230 or MYY_RS06895 or MYY_RS11640 or MYY_RS07495) | -
GLYCt: Glycerol Transport via Channel | Glycerol [cytosol] <=> Glycerol [extracellular space] | several | - | MYY_RS11085 | -
GLYGLNabc: Glycyl-L-glutamine transport via ABC system | ATP [cytosol] + Glycyl-L-glutamine [extracellular space] + H2O [cytosol] => ADP [cytosol] + Glycyl-L-glutamine [cytosol] + H+ [cytosol] + phosphate [cytosol] | several | - | MYY_RS09210 or MYY_RS09220 or MYY_RS09215 or (MYY_RS02280 or MYY_RS09230 or MYY_RS06895 or MYY_RS11640 or MYY_RS07495) | -
GLYGLUabc: Glycyl-L-glutamate transport via ABC system | ATP [cytosol] + Glycyl-L-glutamate [extracellular space] + H2O [cytosol] => ADP [cytosol] + Glycyl-L-glutamate [cytosol] + H+ [cytosol] + phosphate [cytosol] | several | - | MYY_RS09210 or MYY_RS09220 or MYY_RS09215 or (MYY_RS09230 or MYY_RS02280 or MYY_RS07495 or MYY_RS06895 or MYY_RS11640) | -
GLYLEUPEPT1tc: Transport of Glycylleucine by the Apical Pept1 Amino Acid Transporters | Glycylleucine [extracellular space] + H+ [extracellular space] => Glycylleucine [cytosol] + H+ [cytosol] | several | - | MYY_RS09210 or MYY_RS09220 or MYY_RS09215 or (MYY_RS09230 or MYY_RS02280 or MYY_RS07495 or MYY_RS11640 or MYY_RS06895) | -
GLYMETabc: Glycyl-L-methionine transport via ABC system | ATP [cytosol] + Glycyl-L-methionine [extracellular space] + H2O [cytosol] => ADP [cytosol] + Glycyl-L-methionine [cytosol] + H+ [cytosol] + phosphate [cytosol] | several | - | MYY_RS09210 or MYY_RS09220 or MYY_RS09215 or (MYY_RS02280 or MYY_RS09230 or MYY_RS11640 or MYY_RS06895 or MYY_RS07495) | -
GLYPHEabc: Glycyl-L-phenylalanine transport via ABC system | ATP [cytosol] + Glycylphenylalanine [extracellular space] + H2O [cytosol] => ADP [cytosol] + Glycylphenylalanine [cytosol] + H+ [cytosol] + phosphate [cytosol] | several | - | MYY_RS09210 or MYY_RS09220 or MYY_RS09215 or (MYY_RS09230 or MYY_RS02280 or MYY_RS07495 or MYY_RS11640 or MYY_RS06895) | -
GLYPROabc: Glycyl-L-proline transport via ABC system | ATP [cytosol] + Glycylproline [extracellular space] + H2O [cytosol] => ADP [cytosol] + Glycylproline [cytosol] + H+ [cytosol] + phosphate [cytosol] | several | - | MYY_RS09210 or MYY_RS09220 or MYY_RS09215 or (MYY_RS02280 or MYY_RS09230 or MYY_RS11640 or MYY_RS06895 or MYY_RS07495) | -
GLYTYRabc: Glycyl-L-tyrosine transport via ABC system | ATP [cytosol] + Glycyl-L-tyrosine [extracellular space] + H2O [cytosol] => ADP [cytosol] + Glycyl-L-tyrosine [cytosol] + H+ [cytosol] + phosphate [cytosol] | several | - | MYY_RS09210 or MYY_RS09220 or MYY_RS09215 or (MYY_RS07495 or MYY_RS11640 or MYY_RS06895 or MYY_RS09230 or MYY_RS02280) | -
H2Ot: H2O Transport via Diffusion | H2O [extracellular space] <=> H2O [cytosol] | several | - | - | -
HEMEti: Heme transport via ABC system | ATP [cytosol] + H2O [cytosol] + Protoheme [extracellular space] => ADP [cytosol] + H+ [cytosol] + Protoheme [cytosol] + phosphate [cytosol] | several | 3.6.3.41 | - | -
HG2abc: Mercury (Hg+2) ABC transporter | ATP [cytosol] + H2O [cytosol] + Hg2+ [cytosol] => ADP [cytosol] + H+ [cytosol] + Hg2+ [extracellular space] + phosphate [cytosol] | several | - | MYY_RS10655 or MYY_RS03930 | -
HISt2r: L-histidine reversible transport via proton symport | H+ [extracellular space] + L-histidine [extracellular space] <=> H+ [cytosol] + L-histidine [cytosol] | several | - | - | -
HMPyrABC: Hydroxymethylpyrimidine transport via ABC | 4-Amino-5-hydroxymethyl-2-methylpyrimidine [extracellular space] + ATP [cytosol] + H2O [cytosol] => 4-Amino-5-hydroxymethyl-2-methylpyrimidine [cytosol] + ADP [cytosol] + H+ [cytosol] + phosphate [cytosol] | several | - | 1130804.3.775_26.peg or 1130804.3.776_29.peg or 1130804.3.777_28.peg | -
ILEabc: L-isoleucine transport via ABC system | ATP [cytosol] + H2O [cytosol] + L-isoleucine [extracellular space] => ADP [cytosol] + H+ [cytosol] + L-isoleucine [cytosol] + phosphate [cytosol] | several | - | 1130804.3.803_22.peg or 1130804.3.805_23.peg or 1130804.3.806_26.peg or 1130804.3.807_25.peg or 1130804.3.808_24.peg | -
ILEtec: Transport of L-Isoleucine  via Diffusion | L-isoleucine [extracellular space] <=> L-isoleucine [cytosol] | several | - | 1130804.3.235_29.peg | -
ILEt2: L isoleucine transport in via proton symport | H+ [extracellular space] + L-isoleucine [extracellular space] => H+ [cytosol] + L-isoleucine [cytosol] | several | - | MYY_RS03470 | -
ILEt4: Transport of L-Isoleucine  via Sodium Symport | L-isoleucine [extracellular space] + Sodium [extracellular space] => L-isoleucine [cytosol] + Sodium [cytosol] | several | - | 1130804.3.690_27.peg | -
INULINabc: Inulin import through ABC transport system | ATP [cytosol] + H2O [cytosol] + Chicory inulin [extracellular space] => ADP [cytosol] + H+ [cytosol] + Chicory inulin [cytosol] + phosphate [cytosol] | several | - | - | -
LACpts: Lactose transport via PEP:Pyr PTS | Lactose [extracellular space] + Phosphoenolpyruvate [cytosol] => Lactose 6-phosphate [cytosol] + Pyruvate [cytosol] | several | 2.8.3.1 | (MYY_RS02795 or MYY_RS05345) or (MYY_RS05340 or MYY_RS02785) or (MYY_RS02795 or MYY_RS05345) | -
LEUabc: L-leucine transport via ABC system | ATP [cytosol] + H2O [cytosol] + L-leucine [extracellular space] => ADP [cytosol] + H+ [cytosol] + L-leucine [cytosol] + phosphate [cytosol] | several | - | 1130804.3.803_22.peg or 1130804.3.805_23.peg or 1130804.3.806_26.peg or 1130804.3.807_25.peg or 1130804.3.808_24.peg | -
LEUt2r: L-leucine reversible transport via proton symport | H+ [extracellular space] + L-leucine [extracellular space] <=> H+ [cytosol] + L-leucine [cytosol] | several | - | MYY_RS03470 | -
LEUt4: Transport of L-Leucine via Sodium Symport | L-leucine [extracellular space] + Sodium [extracellular space] => L-leucine [cytosol] + Sodium [cytosol] | several | - | 1130804.3.690_27.peg | -
LYSt2r: L-lysine reversible transport via proton symport | H+ [extracellular space] + L-lysine [extracellular space] <=> H+ [cytosol] + L-lysine [cytosol] | several | - | 1130804.3.534_23.peg or 1130804.3.535_27.peg | -
L_LACt2r: L-Lactate Reversible Transport via Proton Symport | H+ [extracellular space] + L-lactate [extracellular space] <=> H+ [cytosol] + L-lactate [cytosol] | several | - | - | -
MALTHXabc: maltohexaose transport via ABC system | ATP [cytosol] + H2O [cytosol] + Maltohexaose [extracellular space] => ADP [cytosol] + H+ [cytosol] + Maltohexaose [cytosol] + phosphate [cytosol] | several | - | MYY_RS10695 or MYY_RS10700 or MYY_RS10690 | -
MALTTRabc: Maltotriose transport via ABC system | ATP [cytosol] + H2O [cytosol] + maltotriose [extracellular space] => ADP [cytosol] + H+ [cytosol] + maltotriose [cytosol] + phosphate [cytosol] | several | 3.6.3 | unknown gene and MYY_RS10690 and MYY_RS10695 and MYY_RS10700 | -
MALTabc: maltose transport via ABC system | ATP [cytosol] + H2O [cytosol] + Maltose [extracellular space] => ADP [cytosol] + H+ [cytosol] + Maltose [cytosol] + phosphate [cytosol] | several | 3.6.3.19 | (MYY_RS09260 and (MYY_RS09255 or MYY_RS00825) and (MYY_RS08765 or MYY_RS09250)) or MYY_RS07770 or (MYY_RS10695 and MYY_RS10690 and MYY_RS10700) | -
MALTpts: maltose transport via PEP:Pyr PTS | Maltose [extracellular space] + Phosphoenolpyruvate [cytosol] => Maltose 6-phosphate [cytosol] + Pyruvate [cytosol] | several | - | MYY_RS04060 and unknown gene and MYY_RS05385 and MYY_RS04060 | -
MANTRabc: mannotriose transport via ABC transporter | ATP [cytosol] + H2O [cytosol] + mannotriose (beta-1,4) [extracellular space] => ADP [cytosol] + H+ [cytosol] + mannotriose (beta-1,4) [cytosol] + phosphate [cytosol] | several | - | - | -
MANpts: D-mannose transport via PEP:Pyr PTS | D-Mannose [extracellular space] + Phosphoenolpyruvate [cytosol] => D-Mannose 6-phosphate [cytosol] + Pyruvate [cytosol] | several | - | (MYY_RS10970 or MYY_RS01865) or (MYY_RS01875 and (MYY_RS01870 or MYY_RS10975) and MYY_RS01875 and unknown gene and MYY_RS05385) | -
METALAabc: L-methionyl-L-alanine transport via ABC system | ATP [cytosol] + H2O [cytosol] + L-methionyl-L-alanine [extracellular space] => ADP [cytosol] + H+ [cytosol] + L-methionyl-L-alanine [cytosol] + phosphate [cytosol] | several | - | MYY_RS09210 or MYY_RS09220 or MYY_RS09215 or (MYY_RS06895 or MYY_RS11640 or MYY_RS07495 or MYY_RS02280 or MYY_RS09230) | -
METDabc: D-methionine transport via ABC system | ATP [cytosol] + H2O [cytosol] + D-Methionine [extracellular space] => ADP [cytosol] + H+ [cytosol] + D-Methionine [cytosol] + phosphate [cytosol] | several | - | MYY_RS01210 and MYY_RS01225 and unknown gene | -
METSOX1abc: L-methionine S-oxide transport via ABC system | ATP [cytosol] + H2O [cytosol] + L-Methionine Sulfoxide [extracellular space] => ADP [cytosol] + H+ [cytosol] + L-Methionine Sulfoxide [cytosol] + phosphate [cytosol] | several | - | MYY_RS01210 and MYY_RS01225 and unknown gene | -
METSOX2abc: L-methionine R-oxide transport via ABC system | ATP [cytosol] + H2O [cytosol] + L-methionine-R-sulfoxide [extracellular space] => ADP [cytosol] + H+ [cytosol] + L-methionine-R-sulfoxide [cytosol] + phosphate [cytosol] | several | - | MYY_RS01210 and unknown gene and MYY_RS01225 | -
METabc: L-methionine transport via ABC system | ATP [cytosol] + H2O [cytosol] + L-methionine [extracellular space] => ADP [cytosol] + H+ [cytosol] + L-methionine [cytosol] + phosphate [cytosol] | several | - | 1130804.3.1917_23.peg or 1130804.3.239_25.peg or 1130804.3.241_23.peg or 1130804.3.242_24.peg or 1130804.3.565_26.peg or 1130804.3.567_27.peg or 1130804.3.568_28.peg | -
MK7te: Menaquinone secretion (menaquinone 7) | Menaquinone 7 [extracellular space] => Menaquinone 7 [cytosol] | several | - | - | -
MNLpts: mannitol transport via PEP:Pyr PTS | D-Mannitol [extracellular space] + Phosphoenolpyruvate [cytosol] => D-Mannitol 1-phosphate [cytosol] + Pyruvate [cytosol] | several | - | unknown gene and MYY_RS05385 and unknown genes | -
MNabc: manganese transport via ABC system | ATP [cytosol] + H2O [cytosol] + Mn2+ [extracellular space] => ADP [cytosol] + H+ [cytosol] + Mn2+ [cytosol] + phosphate [cytosol] | several | 3.6.3.35 | MYY_RS08105 and unknown gene and MYY_RS08095 and MYY_RS08100 | -
NACabc: Nicotinic acid transport in via ABC transporter | ATP [cytosol] + H2O [cytosol] + Nicotinate [extracellular space] => ADP [cytosol] + H+ [cytosol] + Nicotinate [cytosol] + phosphate [cytosol] | several | - | 1130804.3.1029.peg | -
NAt3_1: Sodium Proton Antiporter (H:Na Is 1:1) | H+ [extracellular space] + Sodium [cytosol] <=> H+ [cytosol] + Sodium [extracellular space] | several | - | MYY_RS03605 or (MYY_RS03605 and unknown gene) | -
NCAMt2r: Nicotinamide transport by proton symport reversible | H+ [cytosol] + Nicotinamide [cytosol] <=> H+ [extracellular space] + Nicotinamide [extracellular space] | several | - | - | -
NH4tb: Transport of Ammonium ion | Ammonium [extracellular space] <=> Ammonium [cytosol] | several | 3.2.1.18 | - | -
NMNP: NMN permease | NMN [extracellular space] => NMN [cytosol] | several | - | 1130804.3.1792_8.peg | -
O2t5i: O2 transport in via diffusion | O2 [extracellular space] => O2 [cytosol] | several | - | - | -
PBt: Lead (Pb+2) ABC transporter | ATP [cytosol] + H2O [cytosol] + Lead [cytosol] => ADP [cytosol] + H+ [cytosol] + Lead [extracellular space] + phosphate [cytosol] | several | - | MYY_RS03930 or MYY_RS10655 | -
PIabc: phosphate transport via ABC system | ATP [cytosol] + H2O [cytosol] + phosphate [extracellular space] => ADP [cytosol] + H+ [cytosol] + 2 phosphate [cytosol] | several | 3.6.3.27 | (MYY_RS04550 or MYY_RS10575) and (MYY_RS10590 or MYY_RS04565 or MYY_RS04570) and (MYY_RS04555 or MYY_RS10580) and (MYY_RS10585 or MYY_RS04560) | -
PIt7ir | 3 Sodium [extracellular space] + phosphate [extracellular space] => 3 Sodium [cytosol] + phosphate [cytosol] | several | - | MYY_RS02875 | -
PNTOabc: Pantothenate transport via ECF transporter | ATP [cytosol] + H2O [cytosol] + (R)-Pantothenate [extracellular space] => ADP [cytosol] + H+ [cytosol] + phosphate [cytosol] + (R)-Pantothenate [cytosol] | several | - | - | -
PROabc: L-proline transport via ABC system | ATP [cytosol] + H2O [cytosol] + L-proline [extracellular space] => ADP [cytosol] + H+ [cytosol] + phosphate [cytosol] + L-proline [cytosol] | several | - | MYY_RS09065 or MYY_RS09060 | -
PYDXNabc: Pyridoxine transport via ECF transporter | ATP [cytosol] + H2O [cytosol] + Pyridoxine [extracellular space] => ADP [cytosol] + H+ [cytosol] + phosphate [cytosol] + Pyridoxine [cytosol] | several | - | 1130804.3.1553_18.peg | -
Q8abc: Ubiquinone-8 uptake via ABC transporter | ATP [cytosol] + H2O [cytosol] + Ubiquinone-8 [extracellular space] => ADP [cytosol] + H+ [cytosol] + phosphate [cytosol] + Ubiquinone-8 [cytosol] | several | - | - | -
RAFFabc: raffinose transport via ABC system (import) | ATP [cytosol] + H2O [cytosol] + Raffinose [extracellular space] => ADP [cytosol] + H+ [cytosol] + phosphate [cytosol] + Raffinose [cytosol] | several | - | - | -
RIBFLVt2r: riboflavin transport in via proton symport reversible | H+ [extracellular space] + Riboflavin [extracellular space] <=> H+ [cytosol] + Riboflavin [cytosol] | several | - | MYY_RS02840 | -
SALCpts: salicin transport via PEP:Pyr PTS | Phosphoenolpyruvate [cytosol] + Salicin [extracellular space] => Pyruvate [cytosol] + Salicin 6-phosphate [cytosol] | several | - | MYY_RS03245 and MYY_RS05385 and unknown gene and MYY_RS03245 and MYY_RS03245 | -
SBTpts: D sorbitol transport via PEPPyr PTS | Phosphoenolpyruvate [cytosol] + D-glucitol [extracellular space] => Pyruvate [cytosol] + D-Sorbitol 6-phosphate [cytosol] | several | - | unknown genes and MYY_RS05385 and unknown genes | -
SO4t2: sulfate transport in via proton symport | H+ [extracellular space] + sulfate [extracellular space] <=> H+ [cytosol] + sulfate [cytosol] | several | - | - | -
SPMDabc: spermidine transport via ABC system | ATP [cytosol] + H2O [cytosol] + Spermidine [extracellular space] => ADP [cytosol] + H+ [cytosol] + phosphate [cytosol] + Spermidine [cytosol] | several | 3.6.3.31 | MYY_RS04605 and unknown gene and MYY_RS04610 and MYY_RS04620 and unknown genes and MYY_RS04615 | -
STYSabc: stachyose transport via ABC system (import) | ATP [cytosol] + H2O [cytosol] + Stachyose [extracellular space] => ADP [cytosol] + H+ [cytosol] + phosphate [cytosol] + Stachyose [cytosol] | several | - | - | -
SUCCt2r: succinate transport via proton symport | H+ [extracellular space] + Succinate [extracellular space] <=> H+ [cytosol] + Succinate [cytosol] | several | - | - | -
SUCpts: sucrose transport via PEP:Pyr PTS | Phosphoenolpyruvate [cytosol] + Sucrose [extracellular space] => Pyruvate [cytosol] + Sucrose 6-phosphate [cytosol] | several | 2.7.1.69 | MYY_RS05385 and unknown gene and MYY_RS08470 and MYY_RS08470 | -
THMabc: thiamine transport via ABC system | ATP [cytosol] + H2O [cytosol] + Thiamin [extracellular space] => ADP [cytosol] + H+ [cytosol] + phosphate [cytosol] + Thiamin [cytosol] | several | - | 1130804.3.2161_25.peg or 1130804.3.2162_43.peg or 1130804.3.2163_44.peg | -
THRt2r: L-threonine reversible transport via proton symport | H+ [extracellular space] + L-threonine [extracellular space] <=> H+ [cytosol] + L-threonine [cytosol] | several | - | - | -
TMAOt2r: Trimethylamine N-oxide transport via proton symport, reversible | H+ [extracellular space] + Trimethylamine N-oxide [extracellular space] <=> H+ [cytosol] + Trimethylamine N-oxide [cytosol] | several | - | - | -
TMAt2r: Trimethylamine transport via proton symport, reversible | H+ [extracellular space] + trimethylamine [extracellular space] <=> H+ [cytosol] + trimethylamine [cytosol] | several | - | - | -
TREpts: trehalose transport via PEP:Pyr PTS | Phosphoenolpyruvate [cytosol] + Trehalose [extracellular space] => Pyruvate [cytosol] + alpha,alpha-Trehalose 6-phosphate [cytosol] | several | 2.7.1.69 | MYY_RS09175 and MYY_RS09175 and MYY_RS05385 and unknown gene | -
URAt2: uracil transport in via proton symport | H+ [extracellular space] + uracil [extracellular space] => H+ [cytosol] + uracil [cytosol] | several | - | MYY_RS04880 | -
VALabc: L-valine transport via ABC system | ATP [cytosol] + H2O [cytosol] + L-valine [extracellular space] => ADP [cytosol] + H+ [cytosol] + phosphate [cytosol] + L-valine [cytosol] | several | - | 1130804.3.803_22.peg or 1130804.3.805_23.peg or 1130804.3.806_26.peg or 1130804.3.807_25.peg or 1130804.3.808_24.peg | -
VALtec: L-Valine Transport via Diffusion (Extracellular to Cytosol) | L-valine [extracellular space] <=> L-valine [cytosol] | several | - | 1130804.3.235_29.peg | -
VALt2: L valine transport in via proton symport | H+ [extracellular space] + L-valine [extracellular space] => H+ [cytosol] + L-valine [cytosol] | several | - | MYY_RS03470 | -
VALt4: L-Valine Transport in via Sodium Symport | Sodium [extracellular space] + L-valine [extracellular space] => Sodium [cytosol] + L-valine [cytosol] | several | - | 1130804.3.690_27.peg | -
XANt2: xanthine transport in via proton symport | H+ [extracellular space] + Xanthine [extracellular space] => H+ [cytosol] + Xanthine [cytosol] | several | - | 1130804.3.1781.peg | -
XYLabc: D-xylose transport via ABC system | ATP [cytosol] + H2O [cytosol] + aldehydo-D-xylose [extracellular space] => ADP [cytosol] + H+ [cytosol] + phosphate [cytosol] + aldehydo-D-xylose [cytosol] | several | - | - | -
r1421: Free Diffusion | formaldehyde [extracellular space] <=> formaldehyde [cytosol] | several | - | - | -
r2137: Major Facilitator(MFS) TCDB:2.A.1.14.6 | Chloride [extracellular space] <=> Chloride [cytosol] | several | - | - | -
Cuabc: Copper transport via ABC system | ATP [cytosol] + Cu2+ [extracellular space] + H2O [cytosol] => ADP [cytosol] + Cu2+ [cytosol] + H+ [cytosol] + phosphate [cytosol] | several | 3.6.3.4 | MYY_RS03930 or MYY_RS10655 | -
Cut1: Copper export via ATPase | ATP [cytosol] + Cu2+ [cytosol] + H2O [cytosol] => ADP [cytosol] + Cu2+ [extracellular space] + H+ [cytosol] + phosphate [cytosol] | several | 3.6.3, 3.6.3.4 | MYY_RS03930 or MYY_RS10655 | -
MG2abc: magnesium transport via ABC system | ATP [cytosol] + H2O [cytosol] + magnesium [extracellular space] => ADP [cytosol] + H+ [cytosol] + magnesium [cytosol] + phosphate [cytosol] | several | 3.6.3.2 | - | -
MGt5: magnesium transport in/out via permease (no H+) | magnesium [cytosol] <=> magnesium [extracellular space] | several | - | MYY_RS08620 or MYY_RS01330 | -
PTRCabc: Putrescine-ABC transport | ATP [cytosol] + H2O [cytosol] + Putrescine [extracellular space] => ADP [cytosol] + H+ [cytosol] + phosphate [cytosol] + Putrescine [cytosol] | several | 3.6.3.31 | MYY_RS04615 and unknown genes and MYY_RS04620 and MYY_RS04610 and MYY_RS04605 | -
PTRCtex2: putrescine excretion (cytosol to extracellular) | Putrescine [cytosol] => Putrescine [extracellular space] | several | - | - | -